One subsystem of iPAE1146_1 (CMMrB/MetabolicNetworkCCBH4851), a genome-scale metabolic model of Pseudomonas aeruginosa PAO1: 147 reactions and 21 genes.

reaction | equation | compartment | EC | gene rule | PMID
(3R)-3-Hydroxydecanoyl-[acyl-carrier-protein]:NADP+ oxidoreductase | NADP + (R)-3-Hydroxydecanoyl-[acyl-carrier protein] <=> H+ + NADPH + 3-oxodecanoyl-acp | cytoplasm | 1.1.1.100, 2.3.1.85, 2.3.1.86 | fabA [PA1610] | -
(3R)-3-Hydroxybutanoyl-[acyl-carrier protein]:NADP+ oxidoreductase | NADP + (R)-3-Hydroxybutanoyl-[acyl-carrier protein] <=> H+ + NADPH + Acetoacetyl-ACP | cytoplasm | 1.1.1.100, 2.3.1.85, 2.3.1.86 | fabG [PA2967] | -
(3R)-3-Hydroxyhexanoyl-[acyl-carrier-protein]:NADP+ oxidoreductase | NADP + D-3-Hydroxyhexanoyl-[acp] <=> H+ + NADPH + 3-Oxohexanoyl-[acp] | cytoplasm | 1.1.1.100, 2.3.1.85, 2.3.1.86 | fabG [PA2967] | -
(3R)-3-Hydroxyoctanoyl-[acyl-carrier-protein]:NADP+ oxidoreductase | NADP + (R)-3-Hydroxyoctanoyl-[acyl-carrier protein] <=> H+ + NADPH + 3-oxooctanoyl-acp | cytoplasm | 1.1.1.100, 2.3.1.85, 2.3.1.86 | fabG [PA2967] | -
(3R)-3-Hydroxypalmitoyl-[acyl-carrier-protein]:NADP+ oxidoreductase | NADP + R-3-hydroxypalmitoyl-acyl-carrierprotein- <=> H+ + NADPH + 3-oxohexadecanoyl-acp | cytoplasm | 1.1.1.100, 2.3.1.85, 2.3.1.86 | fabG [PA2967] | -
(3R)-3-Hydroxydodecanoyl-[acyl-carrier-protein]:NADP+ oxidoreductase | NADP + D-3-Hydroxydodecanoyl-[acp] <=> H+ + NADPH + 3-oxododecanoyl-acp | cytoplasm | 1.1.1.100, 2.3.1.85, 2.3.1.86 | fabG [PA2967] | -
3R)-3-Hydroxytetradecanoyl-[acyl-carrier-protein]:NADP+ oxidoreductase | NADP + HMA <=> H+ + NADPH + 3-oxotetradecanoyl-acp | cytoplasm | 1.1.1.100, 2.3.1.85, 2.3.1.86 | fabG [PA2967] | -
2,4-dienoyl-CoA reductase (C8) | H+ + NADPH + trans,trans-2,3,4,5-tetradehydroacyl-CoA (C8) <=> NADP + Trans-2,3-didehydroacyl-CoA (C8) | cytoplasm | 1.3.1.34 | fadH1 [PA3092] or fadH2 [PA4814] | -
(3R)-3-Hydroxybutanoyl-[acyl-carrier-protein] hydro-lyase | D-3-Hydroxydodecanoyl-[acp] <=> H2O + (2E)-Dodecenoyl-[acp] | cytoplasm | 2.3.1.85, 2.3.1.86, 4.2.1.58, 4.2.1.60, 4.2.1.61 | (fabZ [PA3645]) or fabA [PA1610] | -
Dodecanoyl-[acyl-carrier protein]: malonyl-CoA | H+ + NADPH + (2E)-Dodecenoyl-[acp] => NADP + Dodecanoyl-ACP | cytoplasm | 1.3.1.10, 2.3.1.85 | PA1470 | -
S-2-hydroxylauroyl-ACP synthase | 0.5 O2 + Dodecanoyl-ACP => 2-hydroxydodecanoyl-[acyl-carrier protein] | cytoplasm | - | lpxO1 [PA4512] or lpxO2 [PA0936] | -
Dodecanoyl-[acyl-carrier-protein]:malonyl-[acyl-carrier-protein]  C-acyltransferase | H+ + Dodecanoyl-ACP + Malonyl-acyl-carrierprotein- => CO2 + 3-oxotetradecanoyl-acp + ACP | cytoplasm | 2.3.1.41, 2.3.1.85, 2.3.1.86, 2.3.1.179, 2.3.1.180 | fabB [PA1609] | -
acetyl-CoA:[acyl-carrier-protein] S-acetyltransferase | Acetyl-CoA + ACP <=> CoA + Acetyl-ACP | cytoplasm | 2.3.1.179, 2.3.1.180, 2.3.1.38, 2.3.1.41, 2.3.1.85, 2.3.1.86 | (fabH2 [PA3333] and fabF2 [PA1373]) or (fabF1 [PA2965] and fabH2 [PA3333]) | -
Acyl-[acyl-carrier-protein]:malonyl-[acyl-carrier-protein] C-acyltransferase (decarboxylating) | H+ + Malonyl-acyl-carrierprotein- + Acetyl-ACP => CO2 + Acetoacetyl-ACP + ACP | cytoplasm | 2.3.1.41, 2.3.1.85, 2.3.1.86, 2.3.1.179, 2.3.1.180 | PA5174 or fabF1 [PA2965] or fabB [PA1609] | -
12-methyl-tetra-decanoyl-ACP:[acyl-carrier-protein] transferase | CoA + 12-methyl-tetra-decanoyl-ACP <=> ACP + fa4coa | cytoplasm | 2.3.1.0 | fabD [PA2968] | -
12-methyl-tridecanoyl-ACP:[acyl-carrier-protein] transferase | CoA + 12-methyl-tridecanoyl-ACP <=> ACP + fa1coa | cytoplasm | 2.3.1.0 | fabD [PA2968] | -
13-methyl-tetra-decanoyl-ACP:[acyl-carrier-protein] transferase | CoA + 13-methyl-tetra-decanoyl-ACP <=> ACP + fa3coa | cytoplasm | 2.3.1.0 | fabD [PA2968] | -
14-methyl-hexa-decanoyl-ACP:[acyl-carrier-protein] transferase | CoA + 14-methyl-hexa-decanoyl-ACP <=> ACP + fa12coa | cytoplasm | 2.3.1.0 | fabD [PA2968] | -
14-methyl-pentadecanoyl-ACP:[acyl-carrier-protein] transferase | CoA + 14-methyl-pentadecanoyl-ACP <=> ACP + fa6coa | cytoplasm | 2.3.1.0 | fabD [PA2968] | -
15-methyl-hexa-decanoyl-ACP:[acyl-carrier-protein] transferase | CoA + 15-methyl-hexa-decanoyl-ACP <=> ACP + fa11coa | cytoplasm | 2.3.1.0 | fabD [PA2968] | -
2-methylbutanoyl-CoA:[acyl-carrier-protein] transferase | 2-Methylbutyryl-CoA + ACP <=> CoA + 2-methylbutyryl-ACP | cytoplasm | 2.3.1.0 | fabD [PA2968] | -
4-methyl-3-oxo-hexanoyl-ACP:malonyl-[acyl-carrier-protein] C-acyltransferase (decarboxylating) | H+ + Malonyl-acyl-carrierprotein- + 2-methylbutyryl-ACP => CO2 + 4-methyl-3-oxo-hexanoyl-ACP + ACP | cytoplasm | 2.3.1.0 | fabB [PA1609] | -
2-methylpropionyl-CoA:[acyl-carrier-protein] transferase | ACP + Isobutyryl-CoA <=> CoA + isobutyryl-ACP | cytoplasm | 2.3.1.0 | fabD [PA2968] | -
2-methylpropionyl-ACP:malonyl-[acyl-carrier-protein] C-acyltransferase (decarboxylating) | H+ + Malonyl-acyl-carrierprotein- + isobutyryl-ACP => CO2 + 4-methyl-3-oxo-pentanoyl-ACP + ACP | cytoplasm | 2.3.1.0 | fabB [PA1609] | -
3-methylbutanoyl-CoA:[acyl-carrier-protein] transferase | Isovaleryl-CoA + ACP <=> CoA + isovaleryl-ACP | cytoplasm | 2.3.1.0 | fabD [PA2968] | -
3-methylbutanoyl-ACP:malonyl-[acyl-carrier-protein] C-acyltransferase (decarboxylating) | H+ + Malonyl-acyl-carrierprotein- + isovaleryl-ACP => CO2 + 5-methyl-3-oxo-hexanoyl-ACP + ACP | cytoplasm | 2.3.1.0 | fabB [PA1609] | -
hexadecanoyl-ACP:[acyl-carrier-protein] transferase | CoA + hexadecanoyl-acp <=> Palmitoyl-CoA + ACP | cytoplasm | 2.3.1.2 | fabD [PA2968] | -
Malonyl-CoA-ACP transacylase | ACP + Malonyl-CoA <=> CoA + Malonyl-acyl-carrierprotein- | cytoplasm | 2.3.1.0, 2.3.1.39, 2.3.1.85, 2.3.1.86 | fabD [PA2968] | -
3-oxoacyl-[acyl-carrier-protein] synthase (n-C18:1) | H+ + Hexadecenoyl-ACP + Malonyl-acyl-carrierprotein- => CO2 + 3-oxo-cis-vacc-11-enoyl-[acyl-carrier protein] + ACP | cytoplasm | 2.3.1.41 | (fabH2 [PA3333] and fabF2 [PA1373]) or (fabF1 [PA2965] and fabH2 [PA3333]) | -
stearyl-ACP:[acyl-carrier-protein] transferase | CoA + Octodecanoyl-ACP <=> ACP + strcoa | cytoplasm | 2.3.1.3 | fabD [PA2968] | -
tetradecanoyl-ACP:[acyl-carrier-protein] transferase | CoA + Myristoyl-ACP <=> Myristoyl-CoA + ACP | cytoplasm | 2.3.1.1 | fabD [PA2968] | -
3-oxoacyl-[acyl-carrier-protein] reductase (n-C18:1) | H+ + NADPH + 3-oxo-cis-vacc-11-enoyl-[acyl-carrier protein] <=> NADP + (R)-3-hydroxy-cis-vacc-11-enoyl-[acyl-carrier protein] | cytoplasm | 1.1.1.100 | fabG [PA2967] | -
3-hydroxyacyl-[acyl-carrier-protein] dehydratase (n-C18:1) | (R)-3-hydroxy-cis-vacc-11-enoyl-[acyl-carrier protein] <=> H2O + trans-3-cis-11-vacceoyl-[acyl-carrier protein] | cytoplasm | 4.2.1.0 | fabZ [PA3645] | -
Malonyl-ACP decarboxylase | H+ + Malonyl-acyl-carrierprotein- => CO2 + Acetyl-ACP | cytoplasm | 2.3.1.39, 2.3.1.85, 2.3.1.86 | fabF2 [PA1373] or fabF1 [PA2965] | -
10-methyl-dodecanoyl-ACP:malonyl-[acyl-carrier-protein] C-acyltransferase (decarboxylating) | H+ + 10-methyl-dodecanoyl-ACP + Malonyl-acyl-carrierprotein- => CO2 + 12-methyl-3-oxo-tetra-decanoyl-ACP + ACP | cytoplasm | 2.3.1.0 | fabB [PA1609] | -
12-methyl-3-oxo-tetra-decanoyl-ACP:NADP+ oxidoreductase | H+ + NADPH + 12-methyl-3-oxo-tetra-decanoyl-ACP <=> NADP + 12-methyl-3-hydroxy-tetra-decanoyl-ACP | cytoplasm | 1.1.1.0 | fabG [PA2967] | -
12-methyl-3-hydroxy-tetra-decanoyl-ACP hydro-lyase | 12-methyl-3-hydroxy-tetra-decanoyl-ACP <=> H2O + 12-methyl-trans-tetra-dec-2-enoyl-ACP | cytoplasm | 4.2.1.0 | fabZ [PA3645] | -
12-methyl-trans-tetra-dec-2-enoyl-ACP:NAD+ oxidoreductase (A-specific) | NADH + H+ + 12-methyl-trans-tetra-dec-2-enoyl-ACP => NAD + 12-methyl-tetra-decanoyl-ACP | cytoplasm | 1.3.1.0 | fabI [PA1806] | -
12-methyl-tetra-decanoyl-ACP:malonyl-[acyl-carrier-protein] C-acyltransferase (decarboxylating) | H+ + 12-methyl-tetra-decanoyl-ACP + Malonyl-acyl-carrierprotein- => CO2 + 14-methyl-3-oxo-hexa-decanoyl-ACP + ACP | cytoplasm | 2.3.1.0 | fabB [PA1609] | -
14-methyl-3-oxo-hexa-decanoyl-ACP:NADP+ oxidoreductase | H+ + NADPH + 14-methyl-3-oxo-hexa-decanoyl-ACP <=> NADP + 14-methyl-3-hydroxy-hexa-decanoyl-ACP | cytoplasm | 1.1.1.0 | fabG [PA2967] | -
14-methyl-3-hydroxy-hexa-decanoyl-ACP hydro-lyase | 14-methyl-3-hydroxy-hexa-decanoyl-ACP <=> H2O + 14-methyl-trans-hexa-dec-2-enoyl-ACP | cytoplasm | 4.2.1.0 | fabZ [PA3645] | -
14-methyl-trans-hexa-dec-2-enoyl-ACP:NAD+ oxidoreductase (A-specific) | NADH + H+ + 14-methyl-trans-hexa-dec-2-enoyl-ACP => NAD + 14-methyl-hexa-decanoyl-ACP | cytoplasm | 1.3.1.0 | fabI [PA1806] | -
10-methyl-undecanoyl-ACP:malonyl-[acyl-carrier-protein] C-acyltransferase (decarboxylating) | H+ + 10-methyl-undecanoyl-ACP + Malonyl-acyl-carrierprotein- => CO2 + 12-methyl-3-oxo-tridecanoyl-ACP + ACP | cytoplasm | 2.3.1.0 | fabB [PA1609] | -
12-methyl-3-oxo-tridecanoyl-ACP:NADP+ oxidoreductase | H+ + NADPH + 12-methyl-3-oxo-tridecanoyl-ACP <=> NADP + 12-methyl-3-hydroxy-tridecanoyl-ACP | cytoplasm | 1.1.1.0 | fabG [PA2967] | -
12-methyl-3-hydroxy-tridecanoyl-ACP hydro-lyase | 12-methyl-3-hydroxy-tridecanoyl-ACP <=> H2O + 12-methyl-trans-tridec-2-enoyl-ACP | cytoplasm | 4.2.1.0 | fabZ [PA3645] | -
12-methyl-trans-tridec-2-enoyl-ACP:NAD+ oxidoreductase (A-specific) | NADH + H+ + 12-methyl-trans-tridec-2-enoyl-ACP => NAD + 12-methyl-tridecanoyl-ACP | cytoplasm | 1.3.1.0 | fabI [PA1806] | -
12-methyl-tridecanoyl-ACP:malonyl-[acyl-carrier-protein] C-acyltransferase (decarboxylating) | H+ + 12-methyl-tridecanoyl-ACP + Malonyl-acyl-carrierprotein- => CO2 + 14-methyl-3-oxo-pentadecanoyl-ACP + ACP | cytoplasm | 2.3.1.0 | fabB [PA1609] | -
14-methyl-3-oxo-pentadecanoyl-ACP:NADP+ oxidoreductase | H+ + NADPH + 14-methyl-3-oxo-pentadecanoyl-ACP <=> NADP + 14-methyl-3-hydroxy-pentadecanoyl-ACP | cytoplasm | 1.1.1.0 | fabG [PA2967] | -
14-methyl-3-hydroxy-pentadecanoyl-ACP hydro-lyase | 14-methyl-3-hydroxy-pentadecanoyl-ACP <=> H2O + 14-methyl-trans-pentadec-2-enoyl-ACP | cytoplasm | 4.2.1.0 | fabZ [PA3645] | -
14-methyl-trans-pentadec-2-enoyl-ACP:NAD+ oxidoreductase (A-specific) | NADH + H+ + 14-methyl-trans-pentadec-2-enoyl-ACP => NAD + 14-methyl-pentadecanoyl-ACP | cytoplasm | 1.3.1.0 | fabI [PA1806] | -
11-methyl-dodecanoyl-ACP:malonyl-[acyl-carrier-protein] C-acyltransferase (decarboxylating) | H+ + 11-methyl-dodecanoyl-ACP + Malonyl-acyl-carrierprotein- => CO2 + 13-methyl-3-oxo-tetra-decanoyl-ACP + ACP | cytoplasm | 2.3.1.0 | fabB [PA1609] | -
13-methyl-3-oxo-tetra-decanoyl-ACP:NADP+ oxidoreductase | H+ + NADPH + 13-methyl-3-oxo-tetra-decanoyl-ACP <=> NADP + 13-methyl-3-hydroxy-tetra-decanoyl-ACP | cytoplasm | 1.1.1.0 | fabG [PA2967] | -
13-methyl-3-hydroxy-tetra-decanoyl-ACP hydro-lyase | 13-methyl-3-hydroxy-tetra-decanoyl-ACP <=> H2O + 13-methyl-trans-tetra-dec-2-enoyl-ACP | cytoplasm | 4.2.1.0 | fabZ [PA3645] | -
13-methyl-trans-tetra-dec-2-enoyl-ACP:NAD+ oxidoreductase (A-specific) | NADH + H+ + 13-methyl-trans-tetra-dec-2-enoyl-ACP => NAD + 13-methyl-tetra-decanoyl-ACP | cytoplasm | 1.3.1.0 | fabI [PA1806] | -
13-methyl-tetra-decanoyl-ACP:malonyl-[acyl-carrier-protein] C-acyltransferase (decarboxylating) | H+ + 13-methyl-tetra-decanoyl-ACP + Malonyl-acyl-carrierprotein- => CO2 + 15-methyl-3-oxo-hexa-decanoyl-ACP + ACP | cytoplasm | 2.3.1.0 | fabB [PA1609] | -
15-methyl-3-oxo-hexa-decanoyl-ACP:NADP+ oxidoreductase | H+ + NADPH + 15-methyl-3-oxo-hexa-decanoyl-ACP <=> NADP + 15-methyl-3-hydroxy-hexa-decanoyl-ACP | cytoplasm | 1.1.1.0 | fabG [PA2967] | -
15-methyl-3-hydroxy-hexa-decanoyl-ACP hydro-lyase | 15-methyl-3-hydroxy-hexa-decanoyl-ACP <=> H2O + 15-methyl-trans-hexa-dec-2-enoyl-ACP | cytoplasm | 4.2.1.0 | fabZ [PA3645] | -
15-methyl-trans-hexa-dec-2-enoyl-ACP:NAD+ oxidoreductase (A-specific) | NADH + H+ + 15-methyl-trans-hexa-dec-2-enoyl-ACP => NAD + 15-methyl-hexa-decanoyl-ACP | cytoplasm | 1.3.1.0 | fabI [PA1806] | -
3-Oxooctodecanoyl-ACP:malonyl-[acyl-carrier-protein] C-acyltransferase (decarboxylating) | H+ + hexadecanoyl-acp + Malonyl-acyl-carrierprotein- => CO2 + 3-Oxooctodecanoyl-ACP + ACP | cytoplasm | 2.3.1.0 | fabB [PA1609] | -
3-Hydroxyoctodecanoyl-ACP:NADP+ oxidoreductase | H+ + NADPH + 3-Oxooctodecanoyl-ACP <=> NADP + 3-Hydroxyoctodecanoyl-ACP | cytoplasm | 1.1.1.0 | fabG [PA2967] | -
trans-Octodec-2-enoyl-ACP hydro-lyase | 3-Hydroxyoctodecanoyl-ACP <=> H2O + trans-Octodec-2-enoyl-ACP | cytoplasm | 4.2.1.0 | fabZ [PA3645] | -
trans-Octodec-2-enoyl-ACP:NAD+ oxidoreductase (A-specific) | NADH + H+ + trans-Octodec-2-enoyl-ACP => NAD + Octodecanoyl-ACP | cytoplasm | 1.3.1.0 | fabI [PA1806] | -
4-methyl-hexanoyl-ACP:malonyl-[acyl-carrier-protein] C-acyltransferase (decarboxylating) | H+ + 4-methyl-hexanoyl-ACP + Malonyl-acyl-carrierprotein- => CO2 + 6-methyl-3-oxo-octanoyl-ACP + ACP | cytoplasm | 2.3.1.0 | fabB [PA1609] | -
6-methyl-3-oxo-octanoyl-ACP:NADP+ oxidoreductase | H+ + NADPH + 6-methyl-3-oxo-octanoyl-ACP <=> NADP + 6-methyl-3-hydroxy-octanoyl-ACP | cytoplasm | 1.1.1.0 | fabG [PA2967] | -
6-methyl-3-hydroxy-octanoyl-ACP hydro-lyase | 6-methyl-3-hydroxy-octanoyl-ACP <=> H2O + 6-methyl-trans-oct-2-enoyl-ACP | cytoplasm | 4.2.1.0 | fabZ [PA3645] | -
6-methyl-trans-oct-2-enoyl-ACP:NAD+ oxidoreductase (A-specific) | NADH + H+ + 6-methyl-trans-oct-2-enoyl-ACP => NAD + 6-methyl-octanoyl-ACP | cytoplasm | 1.3.1.0 | fabI [PA1806] | -
6-methyl-octanoyl-ACP:malonyl-[acyl-carrier-protein] C-acyltransferase (decarboxylating) | H+ + 6-methyl-octanoyl-ACP + Malonyl-acyl-carrierprotein- => CO2 + 8-methyl-3-oxo-decanoyl-ACP + ACP | cytoplasm | 2.3.1.0 | fabB [PA1609] | -
8-methyl-3-oxo-decanoyl-ACP:NADP+ oxidoreductase | H+ + NADPH + 8-methyl-3-oxo-decanoyl-ACP <=> NADP + 8-methyl-3-hydroxy-decanoyl-ACP | cytoplasm | 1.1.1.0 | fabG [PA2967] | -
8-methyl-3-hydroxy-decanoyl-ACP hydro-lyase | 8-methyl-3-hydroxy-decanoyl-ACP <=> H2O + 8-methyl-trans-dec-2-enoyl-ACP | cytoplasm | 4.2.1.0 | fabZ [PA3645] | -
8-methyl-trans-dec-2-enoyl-ACP:NAD+ oxidoreductase (A-specific) | NADH + H+ + 8-methyl-trans-dec-2-enoyl-ACP => NAD + 8-methyl-decanoyl-ACP | cytoplasm | 1.3.1.0 | fabI [PA1806] | -
8-methyl-decanoyl-ACP:malonyl-[acyl-carrier-protein] C-acyltransferase (decarboxylating) | H+ + 8-methyl-decanoyl-ACP + Malonyl-acyl-carrierprotein- => CO2 + 10-methyl-3-oxo-dodecanoyl-ACP + ACP | cytoplasm | 2.3.1.0 | fabB [PA1609] | -
10-methyl-3-oxo-dodecanoyl-ACP:NADP+ oxidoreductase | H+ + NADPH + 10-methyl-3-oxo-dodecanoyl-ACP <=> NADP + 10-methyl-3-hydroxy-dodecanoyl-ACP | cytoplasm | 1.1.1.0 | fabG [PA2967] | -
10-methyl-3-hydroxy-dodecanoyl-ACP hydro-lyase | 10-methyl-3-hydroxy-dodecanoyl-ACP <=> H2O + 10-methyl-trans-dodec-2-enoyl-ACP | cytoplasm | 4.2.1.0 | fabZ [PA3645] | -
10-methyl-trans-dodec-2-enoyl-ACP:NAD+ oxidoreductase (A-specific) | NADH + H+ + 10-methyl-trans-dodec-2-enoyl-ACP => NAD + 10-methyl-dodecanoyl-ACP | cytoplasm | 1.3.1.0 | fabI [PA1806] | -
4-methyl-pentanoyl-ACP:malonyl-[acyl-carrier-protein] C-acyltransferase (decarboxylating) | H+ + 4-methyl-pentanoyl-ACP + Malonyl-acyl-carrierprotein- => CO2 + 6-methyl-3-oxo-heptanoyl-ACP + ACP | cytoplasm | 2.3.1.0 | fabB [PA1609] | -
6-methyl-3-oxo-heptanoyl-ACP:NADP+ oxidoreductase | H+ + NADPH + 6-methyl-3-oxo-heptanoyl-ACP <=> NADP + 6-methyl-3-hydroxy-heptanoyl-ACP | cytoplasm | 1.1.1.0 | fabG [PA2967] | -
6-methyl-3-hydroxy-heptanoyl-ACP hydro-lyase | 6-methyl-3-hydroxy-heptanoyl-ACP <=> H2O + 6-methyl-trans-hept-2-enoyl-ACP | cytoplasm | 4.2.1.0 | fabZ [PA3645] | -
6-methyl-trans-hept-2-enoyl-ACP:NAD+ oxidoreductase (A-specific) | NADH + H+ + 6-methyl-trans-hept-2-enoyl-ACP => NAD + 6-methyl-heptanoyl-ACP | cytoplasm | 1.3.1.0 | fabI [PA1806] | -
6-methyl-heptanoyl-ACP:malonyl-[acyl-carrier-protein] C-acyltransferase (decarboxylating) | H+ + 6-methyl-heptanoyl-ACP + Malonyl-acyl-carrierprotein- => CO2 + 8-methyl-3-oxo-nonanoyl-ACP + ACP | cytoplasm | 2.3.1.0 | fabB [PA1609] | -
8-methyl-3-oxo-nonanoyl-ACP:NADP+ oxidoreductase | H+ + NADPH + 8-methyl-3-oxo-nonanoyl-ACP <=> NADP + 8-methyl-3-hydroxy-nonanoyl-ACP | cytoplasm | 1.1.1.0 | fabG [PA2967] | -
8-methyl-3-hydroxy-nonanoyl-ACP hydro-lyase | 8-methyl-3-hydroxy-nonanoyl-ACP <=> H2O + 8-methyl-trans-non-2-enoyl-ACP | cytoplasm | 4.2.1.0 | fabZ [PA3645] | -
8-methyl-trans-non-2-enoyl-ACP:NAD+ oxidoreductase (A-specific) | NADH + H+ + 8-methyl-trans-non-2-enoyl-ACP => NAD + 8-methyl-nonanoyl-ACP | cytoplasm | 1.3.1.0 | fabI [PA1806] | -
8-methyl-nonanoyl-ACP:malonyl-[acyl-carrier-protein] C-acyltransferase (decarboxylating) | H+ + 8-methyl-nonanoyl-ACP + Malonyl-acyl-carrierprotein- => CO2 + 10-methyl-3-oxo-undecanoyl-ACP + ACP | cytoplasm | 2.3.1.0 | fabB [PA1609] | -
10-methyl-3-oxo-undecanoyl-ACP:NADP+ oxidoreductase | H+ + NADPH + 10-methyl-3-oxo-undecanoyl-ACP <=> NADP + 10-methyl-3-hydroxy-undecanoyl-ACP | cytoplasm | 1.1.1.0 | fabG [PA2967] | -
10-methyl-3-hydroxy-undecanoyl-ACP hydro-lyase | 10-methyl-3-hydroxy-undecanoyl-ACP <=> H2O + 10-methyl-trans-undec-2-enoyl-ACP | cytoplasm | 4.2.1.0 | fabZ [PA3645] | -
10-methyl-trans-undec-2-enoyl-ACP:NAD+ oxidoreductase (A-specific) | NADH + H+ + 10-methyl-trans-undec-2-enoyl-ACP => NAD + 10-methyl-undecanoyl-ACP | cytoplasm | 1.3.1.0 | fabI [PA1806] | -
5-methyl-hexanoyl-ACP:malonyl-[acyl-carrier-protein] C-acyltransferase (decarboxylating) | H+ + 5-methyl-hexanoyl-ACP + Malonyl-acyl-carrierprotein- => CO2 + 7-methyl-3-oxo-octanoyl-ACP + ACP | cytoplasm | 2.3.1.0 | fabB [PA1609] | -
7-methyl-3-oxo-octanoyl-ACP:NADP+ oxidoreductase | H+ + NADPH + 7-methyl-3-oxo-octanoyl-ACP <=> NADP + 7-methyl-3-hydroxy-octanoyl-ACP | cytoplasm | 1.1.1.0 | fabG [PA2967] | -
7-methyl-3-hydroxy-octanoyl-ACP hydro-lyase | 7-methyl-3-hydroxy-octanoyl-ACP <=> H2O + 7-methyl-trans-oct-2-enoyl-ACP | cytoplasm | 4.2.1.0 | fabZ [PA3645] | -
7-methyl-trans-oct-2-enoyl-ACP:NAD+ oxidoreductase (A-specific) | NADH + H+ + 7-methyl-trans-oct-2-enoyl-ACP => NAD + 7-methyl-octanoyl-ACP | cytoplasm | 1.3.1.0 | fabI [PA1806] | -
7-methyl-octanoyl-ACP:malonyl-[acyl-carrier-protein] C-acyltransferase (decarboxylating) | H+ + 7-methyl-octanoyl-ACP + Malonyl-acyl-carrierprotein- => CO2 + 9-methyl-3-oxo-decanoyl-ACP + ACP | cytoplasm | 2.3.1.0 | fabB [PA1609] | -
9-methyl-3-oxo-decanoyl-ACP:NADP+ oxidoreductase | H+ + NADPH + 9-methyl-3-oxo-decanoyl-ACP <=> NADP + 9-methyl-3-hydroxy-decanoyl-ACP | cytoplasm | 1.1.1.0 | fabG [PA2967] | -
9-methyl-3-hydroxy-decanoyl-ACP hydro-lyase | 9-methyl-3-hydroxy-decanoyl-ACP <=> H2O + 9-methyl-trans-dec-2-enoyl-ACP | cytoplasm | 4.2.1.0 | fabZ [PA3645] | -
9-methyl-trans-dec-2-enoyl-ACP:NAD+ oxidoreductase (A-specific) | NADH + H+ + 9-methyl-trans-dec-2-enoyl-ACP => NAD + 9-methyl-decanoyl-ACP | cytoplasm | 1.3.1.0 | fabI [PA1806] | -
9-methyl-decanoyl-ACP:malonyl-[acyl-carrier-protein] C-acyltransferase (decarboxylating) | H+ + 9-methyl-decanoyl-ACP + Malonyl-acyl-carrierprotein- => CO2 + 11-methyl-3-oxo-dodecanoyl-ACP + ACP | cytoplasm | 2.3.1.0 | fabB [PA1609] | -
11-methyl-3-oxo-dodecanoyl-ACP:NADP+ oxidoreductase | H+ + NADPH + 11-methyl-3-oxo-dodecanoyl-ACP <=> NADP + 11-methyl-3-hydroxy-dodecanoyl-ACP | cytoplasm | 1.1.1.0 | fabG [PA2967] | -
11-methyl-3-hydroxy-dodecanoyl-ACP hydro-lyase | 11-methyl-3-hydroxy-dodecanoyl-ACP <=> H2O + 11-methyl-trans-dodec-2-enoyl-ACP | cytoplasm | 4.2.1.0 | fabZ [PA3645] | -
11-methyl-trans-dodec-2-enoyl-ACP:NAD+ oxidoreductase (A-specific) | NADH + H+ + 11-methyl-trans-dodec-2-enoyl-ACP => NAD + 11-methyl-dodecanoyl-ACP | cytoplasm | 1.3.1.0 | fabI [PA1806] | -
Butyryl-[acyl-carrier protein]:malonyl-[acyl-carrier-protein]C-acyltransferase (decarboxylating) | H+ + Butyryl-ACP + Malonyl-acyl-carrierprotein- => CO2 + 3-Oxohexanoyl-[acp] + ACP | cytoplasm | 2.3.1.41, 2.3.1.85, 2.3.1.86, 2.3.1.179, 2.3.1.180 | fabB [PA1609] | -
Decanoyl-[acyl-carrier protein]:malonyl-[acyl-carrier-protein] C-acyltransferase | H+ + Decanoyl-ACP + Malonyl-acyl-carrierprotein- => CO2 + 3-oxododecanoyl-acp + ACP | cytoplasm | 2.3.1.41, 2.3.1.85, 2.3.1.86, 2.3.1.179, 2.3.1.180 | fabB [PA1609] | -
Hexadecanoyl-[acyl-carrier-protein]:malonyl-[acyl-carrier-protein]  C-acyltransferase | H+ + Palmitoyl-ACP + Malonyl-acyl-carrierprotein- => CO2 + 3-Oxostearoyl-[acp] + ACP | cytoplasm | - | fabB [PA1609] | -
Hexanoyl-[acyl-carrier protein]:malonyl-[acyl-carrier-protein] C-acyltransferase | H+ + Hexanoyl-ACP + Malonyl-acyl-carrierprotein- => CO2 + 3-oxooctanoyl-acp + ACP | cytoplasm | 2.3.1.41, 2.3.1.85, 2.3.1.86, 2.3.1.179, 2.3.1.180 | fabB [PA1609] | -
Octanoyl-[acyl-carrier protein]:malonyl-[acyl-carrier-protein]   C-acyltransferase (decarboxylating) | H+ + Octanoyl-ACP + Malonyl-acyl-carrierprotein- => CO2 + 3-oxodecanoyl-acp + ACP | cytoplasm | 2.3.1.41, 2.3.1.85, 2.3.1.86, 2.3.1.179, 2.3.1.180 | fabB [PA1609] | -
Tetradecanoyl-[acyl-carrier-protein]:malonyl-[acyl-carrier-protein]  C-acyltransferase | H+ + Myristoyl-ACP + Malonyl-acyl-carrierprotein- => CO2 + 3-oxohexadecanoyl-acp + ACP | cytoplasm | 2.3.1.41, 2.3.1.85, 2.3.1.86, 2.3.1.179, 2.3.1.180 | fabB [PA1609] | -
b-ketoacyl synthase | H+ + Acetyl-CoA + Malonyl-acyl-carrierprotein- => CoA + CO2 + Acetoacetyl-ACP | cytoplasm | 2.3.1.41, 2.3.1.85, 2.3.1.86, 2.3.1.179, 2.3.1.180 | fabH2 [PA3333] | -
5-methyl-3-oxo-hexanoyl-ACP:NADP+ oxidoreductase | H+ + NADPH + 5-methyl-3-oxo-hexanoyl-ACP <=> NADP + 5-methyl-3-hydroxy-hexanoyl-ACP | cytoplasm | 1.1.1.0 | fabG [PA2967] | -
5-methyl-3-hydroxy-hexanoyl-ACP hydro-lyase | 5-methyl-3-hydroxy-hexanoyl-ACP <=> H2O + 5-methyl-trans-hex-2-enoyl-ACP | cytoplasm | 4.2.1.0 | fabZ [PA3645] | -
5-methyl-trans-hex-2-enoyl-ACP:NAD+ oxidoreductase (A-specific) | NADH + H+ + 5-methyl-trans-hex-2-enoyl-ACP => NAD + 5-methyl-hexanoyl-ACP | cytoplasm | 1.3.1.0 | fabI [PA1806] | -
4-methyl-3-oxo-pentanoyl-ACP:NADP+ oxidoreductase | H+ + NADPH + 4-methyl-3-oxo-pentanoyl-ACP <=> NADP + 4-methyl-3-hydroxy-pentanoyl-ACP | cytoplasm | 1.1.1.0 | fabG [PA2967] | -
4-methyl-3-hydroxy-pentanoyl-ACP hydro-lyase | 4-methyl-3-hydroxy-pentanoyl-ACP <=> H2O + 4-methyl-trans-pent-2-enoyl-ACP | cytoplasm | 4.2.1.0 | fabZ [PA3645] | -
4-methyl-trans-pent-2-enoyl-ACP:NAD+ oxidoreductase (A-specific) | NADH + H+ + 4-methyl-trans-pent-2-enoyl-ACP => NAD + 4-methyl-pentanoyl-ACP | cytoplasm | 1.3.1.0 | fabI [PA1806] | -
4-methyl-3-oxo-hexanoyl-ACP:NADP+ oxidoreductase | H+ + NADPH + 4-methyl-3-oxo-hexanoyl-ACP <=> NADP + 4-methyl-3-hydroxy-hexanoyl-ACP | cytoplasm | 1.1.1.0 | fabG [PA2967] | -
4-methyl-3-hydroxy-hexanoyl-ACP hydro-lyase | 4-methyl-3-hydroxy-hexanoyl-ACP <=> H2O + 4-methyl-trans-hex-2-enoyl-ACP | cytoplasm | 4.2.1.0 | fabZ [PA3645] | -
4-methyl-trans-hex-2-enoyl-ACP:NAD+ oxidoreductase (A-specific) | NADH + H+ + 4-methyl-trans-hex-2-enoyl-ACP => NAD + 4-methyl-hexanoyl-ACP | cytoplasm | 1.3.1.0 | fabI [PA1806] | -
Dodecanoyl-[acyl-carrier protein]: malonyl-CoA  C-acyltransferase | NADH + H+ + (2E)-Dodecenoyl-[acp] => NAD + Dodecanoyl-ACP | cytoplasm | 1.3.1.9, 2.3.1.86 | fabI [PA1806] | -
(3R)-3-Hydroxybutanoyl-[acyl-carrier-protein] hydro-lyase | (R)-3-Hydroxydecanoyl-[acyl-carrier protein] <=> H2O + (2E)-Decenoyl-[acp] | cytoplasm | 2.3.1.85, 2.3.1.86, 4.2.1.58, 4.2.1.60, 4.2.1.61 | (fabZ [PA3645]) or fabA [PA1610] | -
Decanoyl-[acyl-carrier protein]:malonyl-CoA | H+ + NADPH + (2E)-Decenoyl-[acp] => NADP + Decanoyl-ACP | cytoplasm | 1.3.1.10, 2.3.1.85 | PA1470 | -
Decanoyl-[acyl-carrier protein]:malonyl-CoA  C-acyltransferase | NADH + H+ + (2E)-Decenoyl-[acp] => NAD + Decanoyl-ACP | cytoplasm | 1.3.1.9, 2.3.1.86 | fabI [PA1806] | -
PA180181S | Octadecenoyl-ACP + 1-octadecanoyl-sn-glycerol 3-phosphate => ACP + pa180181 | cytoplasm | 2.3.1.51 | (lptA [PA0005]) or (PA2537) | -
CDP-diacylglycerol synthetase (n-C18:0 18:1) | H+ + CTP + pa180181 => PPi + CDP-pa180181 | cytoplasm | 2.7.7.41 | (cdsA [PA3651]) or (PA2536) | -
Phosphatidylserine syntase (n-C18:0 18:1) | L-Serine + CDP-pa180181 => H+ + CMP + ps180181 | cytoplasm | 2.7.8.8 | pssA [PA4693] | -
(3R)-3-Hydroxybutanoyl-[acyl-carrier-protein] hydro-lyase | (R)-3-Hydroxyoctanoyl-[acyl-carrier protein] <=> H2O + (2E)-Octenoyl-[acp] | cytoplasm | 2.3.1.85, 2.3.1.86, 4.2.1.58, 4.2.1.59, 4.2.1.61 | fabA [PA1610] or (fabZ [PA3645]) | -
Octanoyl-[acyl-carrier protein]:malonyl-CoA | H+ + NADPH + (2E)-Octenoyl-[acp] => NADP + Octanoyl-ACP | cytoplasm | 1.3.1.10, 2.3.1.85 | PA1470 | -
Octanoyl-[acyl-carrier protein]:malonyl-CoA C-acyltransferase | NADH + H+ + (2E)-Octenoyl-[acp] => NAD + Octanoyl-ACP | cytoplasm | 1.3.1.9, 2.3.1.86 | fabI [PA1806] | -
(3R)-3-Hydroxybutanoyl-[acyl-carrier-protein] hydro-lyase | (R)-3-Hydroxybutanoyl-[acyl-carrier protein] <=> H2O + But-2-enoyl-[acyl-carrier protein] | cytoplasm | 4.2.1.58 | fabA [PA1610] or (fabZ [PA3645]) | -
Butyryl-[acyl-carrier protein]:malonyl-CoA | H+ + NADPH + But-2-enoyl-[acyl-carrier protein] => NADP + Butyryl-ACP | cytoplasm | 1.3.1.10 | PA1470 | -
Butyryl-[acyl-carrier protein]:malonyl-CoA C-acyltransferase | NADH + H+ + But-2-enoyl-[acyl-carrier protein] => NAD + Butyryl-ACP | cytoplasm | 1.3.1.9, 2.3.1.86 | fabI [PA1806] | -
(3R)-3-Hydroxybutanoyl-[acyl-carrier-protein] hydro-lyase | D-3-Hydroxyhexanoyl-[acp] <=> H2O + (2E)-Hexenoyl-[acp] | cytoplasm | 2.3.1.85, 2.3.1.86, 4.2.1.58 | fabA [PA1610] or (fabZ [PA3645]) | -
Hexanoyl-[acyl-carrier protein]:oxoacyl- and enoyl-reducing and | H+ + NADPH + (2E)-Hexenoyl-[acp] => NADP + Hexanoyl-ACP | cytoplasm | 1.3.1.10, 2.3.1.85 | PA1470 | -
Hexanoyl-[acyl-carrier protein]:malonyl-CoA C-acyltransferase | NADH + H+ + (2E)-Hexenoyl-[acp] => NAD + Hexanoyl-ACP | cytoplasm | 1.3.1.9, 2.3.1.86 | fabI [PA1806] | -
(3R)-3-Hydroxyoctadecanoyl-[acyl-carrier-protein] hydro-lyase | (3R)-3-Hydroxyoctadecanoyl-[acyl-carrier protein] <=> H2O + trans-octadec-2-enoyl-[acyl-carrier protein] | cytoplasm | - | fabA [PA1610] or (fabZ [PA3645]) | -
Octadecanoyl-[acyl-carrier protein]:malonyl-CoA  C-acyltransferase | NADH + H+ + trans-octadec-2-enoyl-[acyl-carrier protein] => NAD + Octadecanoyl-ACP | cytoplasm | 1.3.1.9 | fabI [PA1806] | -
(3R)-3-Hydroxypalmitoyl-[acyl-carrier-protein] hydro-lyase | R-3-hydroxypalmitoyl-acyl-carrierprotein- <=> H2O + Hexadecenoyl-ACP | cytoplasm | 2.3.1.85, 2.3.1.86, 4.2.1.59 | fabA [PA1610] or (fabZ [PA3645]) | -
Hexadecanoyl-[acyl-carrier protein]:malonyl-CoA  C-acyltransferase | NADH + H+ + Hexadecenoyl-ACP => NAD + Palmitoyl-ACP | cytoplasm | - | fabI [PA1806] | -
PA160161S | Hexadecenoyl-ACP + 1-hexadecanoyl-sn-glycerol 3-phosphate => ACP + pa160161 | cytoplasm | 2.3.1.51 | (lptA [PA0005]) or (PA2537) | -
CDP-diacylglycerol synthetase (n-C16:0 16:1) | H+ + CTP + pa160161 => PPi + CDP-pa160161 | cytoplasm | 2.7.7.41 | (cdsA [PA3651]) or (PA2536) | -
Phosphatidylserine syntase (n-C16:0 16:1) | L-Serine + CDP-pa160161 => H+ + CMP + ps160161 | cytoplasm | 2.7.8.8 | pssA [PA4693] | -
(3R)-3-Hydroxypalmitoyl-[acyl-carrier-protein] hydro-lyase | HMA <=> H2O + Tetradecenoyl-ACP | cytoplasm | - | fabA [PA1610] or (fabZ [PA3645]) | -
Myristoyl-[acyl-carrier protein] synthase | NADH + H+ + Tetradecenoyl-ACP => NAD + Myristoyl-ACP | cytoplasm | - | fabI [PA1806] | -
S-2-hydroxymyristoyl-ACP synthase | 0.5 O2 + Myristoyl-ACP => S-2-hydroxymyristoyl-[acyl-carrier protein] | cytoplasm | - | lpxO1 [PA4512] or lpxO2 [PA0936] | -
(3R)-3-Hydroxypalmitoyl-[acyl-carrier-protein] hydro-lyase | R-3-hydroxypalmitoyl-acyl-carrierprotein- <=> H2O + (2E)-Hexadecenoyl-[acp] | cytoplasm | 2.3.1.85, 2.3.1.86, 4.2.1.61 | fabZ [PA3645] | -
Hexadecanoyl-[acyl-carrier protein:malonyl-CoA | H+ + NADPH + (2E)-Hexadecenoyl-[acp] => NADP + hexadecanoyl-acp | cytoplasm | 1.3.1.10, 2.3.1.85 | PA1470 | -
Hexadecanoyl-[acyl-carrier protein]:malonyl-CoA | NADH + H+ + (2E)-Hexadecenoyl-[acp] => NAD + hexadecanoyl-acp | cytoplasm | 1.3.1.9, 2.3.1.86 | fabI [PA1806] | -
(3R)-3-Hydroxypalmitoyl-[acyl-carrier-protein] hydro-lyase | HMA <=> H2O + (2E)-Tetradecenoyl-[acp] | cytoplasm | 2.3.1.85, 2.3.1.86, 4.2.1.61 | fabZ [PA3645] | -
Tetradecanoyl-[acyl-carrier protein]:malonyl-CoA | H+ + NADPH + (2E)-Tetradecenoyl-[acp] => NADP + Myristoyl-ACP | cytoplasm | 1.3.1.10, 2.3.1.85 | PA1470 | -
Tetradecanoyl-[acyl-carrier protein]:malonyl-CoA | NADH + H+ + (2E)-Tetradecenoyl-[acp] => NAD + Myristoyl-ACP | cytoplasm | 1.3.1.9, 2.3.1.86 | fabI [PA1806] | -
Biotin carboxylase | ATP + H2CO3 + Holo-[carboxylase] <=> H+ + Phosphate + ADP + Carboxybiotin-carboxyl-carrier protein | cytoplasm | 6.3.4.14 | accC [PA4848] | -

Subsystem: Fatty acid biosynthesis